lane122s000538_bin.1.p (franciscozorrilla/soil_auxo): Fatty Acid Degradation
Organism: an organism or community that the file does not name
5 reactions and 9 genes.
The model file names no subsystems; reactions are grouped by the subsystem or pathway that their identifiers have in BiGG, VMH, KEGG or MetaCyc, so a group may be only a fragment of its pathway.

1. Acyl-CoA dehydrogenase (butanoyl-CoA), EC 1.3.1.44, 1.3.1.9, 1.3.99.2
   Crotonoyl-CoA + H+ + NADH -> Butanoyl-CoA + NAD+  (cytosol)
   Genes: NODE_1_length_584898_cov_168_037218_104 or NODE_1_length_584898_cov_168_037218_429 or NODE_1_length_584898_cov_168_037218_430 or NODE_2_length_545538_cov_121_087421_207 or NODE_4_length_420263_cov_110_435583_126

2. Acyl-CoA dehydrogenase (hexanoyl-CoA), EC 1.3.1.44
   H+ + Trans-Hex-2-enoyl-CoA + NADH <-> Hexanoyl-CoA (n-C6:0CoA) + NAD+  (cytosol)
   Genes: NODE_1_length_584898_cov_168_037218_429 or NODE_1_length_584898_cov_168_037218_430

3. Acyl-CoA dehydrogenase (octanoyl-CoA), EC 1.3.99.3
   NAD+ + Octanoyl-CoA (n-C8:0CoA) <-> H+ + NADH + Trans-Oct-2-enoyl-CoA  (cytosol)
   Genes: NODE_1_length_584898_cov_168_037218_429 or NODE_1_length_584898_cov_168_037218_430

4. Fatty acid  CoA ligase  tetradecanoate
   ATP + CoA + Tetradecanoate (n-C14:0) -> AMP + Diphosphate + Tetradecanoyl-CoA (n-C14:0CoA)  (cytosol)
   Genes: NODE_4_length_420263_cov_110_435583_186 or NODE_6_length_367413_cov_147_027620_384 or NODE_7_length_321939_cov_138_939334_229 or NODE_9_length_282173_cov_124_103557_199

5. Acyl-CoA dehydrogenase (tetradecanoyl-CoA), EC 1.3.99.3
   NAD+ + Tetradecanoyl-CoA (n-C14:0CoA) <-> H+ + NADH + Trans-Tetradec-2-enoyl-CoA  (cytosol)
   Genes: NODE_1_length_584898_cov_168_037218_429 or NODE_1_length_584898_cov_168_037218_430

Genes: NODE_1_length_584898_cov_168_037218_104, NODE_1_length_584898_cov_168_037218_429, NODE_1_length_584898_cov_168_037218_430, NODE_2_length_545538_cov_121_087421_207, NODE_4_length_420263_cov_110_435583_126, NODE_4_length_420263_cov_110_435583_186, NODE_6_length_367413_cov_147_027620_384, NODE_7_length_321939_cov_138_939334_229, NODE_9_length_282173_cov_124_103557_199